chitin derivatives degradation in an organism or community that the file does not name
Subsystem of filtered-Reactions.tbl (DriesClose/Validation-PaRMMoSaHN), a genome-scale metabolic model of an organism or community that the file does not name. It holds 5 reactions and 3 genes.

1. N-Acetyl-D-glucosamine-6-phosphate amidohydrolase, EC 3.5.1.25, 3.5.1.80
   H2O + N-Acetyl-D-glucosamine 6-phosphate => Acetate + D-Glucosamine phosphate  (cytosol)
   Genes: HFBJIN_23200

2. N-Acetyl-D-galactosamine 6-phosphate amidohydrolase, EC 3.5.1.25, 3.5.1.80
   H2O + N-Acetyl-D-galactosamine 6-phosphate <=> Acetate + D-Galactosamine 6-phosphate  (cytosol)
   Genes: HFBJIN_23200

3. D-glucosamine-6-phosphate aminohydrolase (ketol isomerizing), EC 3.5.99.6, 5.3.1.10
   H2O + D-Glucosamine phosphate => NH3 + D-fructose-6-phosphate  (cytosol)
   Genes: HFBJIN_23190

4. D-glucosamine-6-phosphate aminohydrolase (ketol isomerizing), EC 3.5.99.6, 5.3.1.10
   H2O + D-Glucosamine phosphate => NH3 + 6-O-phosphonato-beta-D-fructofuranose  (cytosol)
   Genes: HFBJIN_23190

5. N-Acetyl-D-glucosamine 1-phosphate 1,6-phosphomutase, EC 5.4.2.3, 2.7.5.2
   N-Acetyl-D-glucosamine 6-phosphate <=> N-Acetyl-D-glucosamine1-phosphate  (cytosol)
   Genes: HFBJIN_01245